Exchange and demand reactions in Veillonella parvula
Subsystem of 29466.0 (lanl/friendlyNets), a genome-scale metabolic model of Veillonella parvula. It holds 86 reactions.

Boundary reactions, extracellular space, both ways: H+; Fumarate; Nitrite; Succinate; L-methionine R-oxide; Pb; PPi; Putrescine; Salicin; L-Proline; Na+; Cd2+; Cbl; GLUM; D-Fructose; L-Glutamate; Cu2+; Glycerol-3-phosphate; L-Leucine; D-Mannitol; Cys-Gly; Maltose; K+; Phosphate; L-Methionine; Zn2+; Sucrose; Dulcose; Ferrichrome; D-Methionine; L-Aspartate; N-Acetyl-D-glucosamine; L-Alanine; Gly-Cys; Ursin; XAN; Allantoin; Citrate; fe3; Sorbitol; D-Alanine; Cytosine; L-Malate; D-Mannose; Thiamin; Fe2+; Ornithine; L-Lysine; Mn2+; Co2+; L-Methionine S-oxide; Cl-; 2-Oxoglutarate; Hg2+; D-Glucose; Fe(III)dicitrate; Nitrate; TRHL; D-Ribose; Mg; Sulfate; L-Isoleucine; BIOT; L-Ascorbate; Vitamin B12; Choline; Uracil; L-Glutamine; L-Valine; Calomide; Ala-Ala; Oxalate; Formate; H2O; O2; CO2; Enterobactin; Fe-enterochlin.

Boundary reactions, cytosol, leaves the system: S-Adenosyl-4-methylthio-2-oxobutanoate; Biomass; glycogen(n-1).

Boundary reactions, extracellular space, enters the system: Ciliatine; GSH; Ca2+; Glycogen; 1,2-Diacyl-sn-glycerol dioctadecanoyl.